Saccharomyces_cerevisiae_(baker's_yeast)_SEED_model (yw595/SEED): Porphyrin and chlorophyll metabolism
Organism: Saccharomyces cerevisiae
9 reactions and 8 genes.
The model file names no subsystems; reactions are grouped by the subsystem or pathway that their identifiers have in BiGG, VMH, KEGG or MetaCyc, so a group may be only a fragment of its pathway.

reaction | equation | compartment | EC | gene rule | PMID
rxn06937_2: L-Glutamate:tRNA(Glu) ligase (AMP-forming) | ATP + L-Glutamate + H+ + tRNA-Glu => PPi + AMP + L-Glutamyl-tRNA-Glu | cytosol | 6.1.1.24 | MSE1 | -
rxn06937_2: L-Glutamate:tRNA(Glu) ligase (AMP-forming) | ATP + L-Glutamate + H+ + tRNA-Glu => PPi + AMP + L-Glutamyl-tRNA-Glu | cytosol | 6.1.1.24 | MSE1 | -
rxn00029_2: 5-Aminolevulinate hydro-lyase(adding 5-aminolevulinate and | 2 5-Aminolevulinate => 2 H2O + H+ + Porphobilinogen | cytosol | 4.2.1.24 | HEM2 | -
rxn00060_2: Porphobilinogen ammonia-lyase (polymerizing) | H2O + 4 Porphobilinogen => 4 NH3 + Hydroxymethylbilane | cytosol | 4.3.1.8 | HEM3 | -
rxn02264_2: Hydroxymethylbilane hydro-lyase(cyclizing) | Hydroxymethylbilane <=> H2O + UroporphyrinogenIII | cytosol | 4.2.1.75 | HEM4 | -
rxn02288_2: Uroporphyrinogen-III carboxy-lyase | 4 H+ + UroporphyrinogenIII <=> 4 CO2 + CoproporphyrinogenIII | cytosol | 4.1.1.37 | HEM12 | -
rxn02303_2: Coproporphyrinogen:oxygen oxidoreductase(decarboxylating) | O2 + 2 H+ + CoproporphyrinogenIII <=> 2 H2O + 2 CO2 + ProtoporphyrinogenIX | cytosol | 1.3.3.3 | HEM13 | -
rxn02304_2: Protoporphyrinogen-IX:oxygen oxidoreductase | 3 O2 + 2 ProtoporphyrinogenIX <=> 6 H2O + 2 Protoporphyrin | cytosol | 1.3.3.4 | HEM14 | -
rxn00224_2: Protoporphyrin ferro-lyase | Protoporphyrin + Fe2+ <=> Heme + 2 H+ | cytosol | 4.99.1.1 | HEM15 | -